porphyrin and chlorophyll metabolism in an organism or community that the file does not name
Subsystem of Model Exported from COBRA Toolbox (emilpaulitz/PCM), a genome-scale metabolic model of an organism or community that the file does not name. It holds 29 reactions and 28 genes.

1. chlorophyllide-a:NADP+ oxidoreductase, EC 1.3.1.75
   NADPH + Divinyl chlorophyllide a <=> NADP+ + H+, proton + Chlorophyllide a  (chloroplast)
   Genes: ATAre_2_5G26120

2. Chlorophyllide-a:NADP+ 7,8-oxidoreductase, EC 1.3.1.33
   NADP+ + Chlorophyllide a <=> NADPH + H+, proton + Protochlorophyllide  (chloroplast)
   Genes: ATAre_2_4G34330 or ATAre_2_5G52500

3. L-glutamate-semialdehyde: NADP+ oxidoreductase(L-glutamyl-tRNA(Glu)-forming), EC 1.2.1.70
   NADPH + H+, proton + L-Glutamyl-tRNA(Glu) <=> NADP+ + tRNA(Glu) + S-4-Amino-5-oxopentanoate  (chloroplast)

4. (S)-4-Amino-5-oxopentanoate 4,5-aminomutase, EC 5.4.3.8
   S-4-Amino-5-oxopentanoate => 5-Aminolevulinate  (chloroplast)
   Genes: ATAre_2_3G44080 or ATAre_2_5G61620

5. porphobilinogen synthase, EC 4.2.1.24
   2 5-Aminolevulinate => 2 H2O, water + H+, proton + Porphobilinogen  (chloroplast)
   Genes: ATAre_2_1G61870

6. uroporphyrinogen I synthetase d0, EC 2.5.1.61
   H2O, water + 4 Porphobilinogen => 4 Ammonia + Hydroxymethylbilane  (chloroplast)
   Genes: ATAre_2_5G16970

7. URO-synthase_d0, EC 4.2.1.75
   Hydroxymethylbilane <=> H2O, water + Uroporphyrinogen_III  (chloroplast)
   Genes: ATAre_2_2G25770

8. Mg-protoporphyrin IX magnesio-lyase d0, EC 6.6.1.1
   H2O, water + Adenosine 5-triphosphate + Magnesium_cation + Protoporphyrin <=> Adenosine 5-diphosphate + Orthophosphate + 3 H+, proton + Magnesium_protoporphyrin  (chloroplast)
   Genes: (ATAre_2_1G17310 and ATAre_2_4G25940 and ATAre_2_5G21380) or (ATAre_2_1G17310 and ATAre_2_5G21380 and ATAre_2_5G44600)

9. chlorophyllide-a:NADP+ 7,8-oxidoreductase, EC 1.3.1.33
   NADP+ + Divinyl chlorophyllide a <=> NADPH + 3 H+, proton + Divinylprotochlorophyllide  (chloroplast)
   Genes: ATAre_2_4G34330 or ATAre_2_5G52500

10. chlorophyllide-a:NADP+ oxidoreductase, EC 1.3.1.75
   NADPH + H+, proton + Divinylprotochlorophyllide => NADP+ + Protochlorophyllide  (chloroplast)
   Genes: ATAre_2_5G26120

11. chlorophyllide-a,NADPH:oxygen 7(1)-oxidoreductase (hydroxylating), EC 1.14.13.122
   NADPH + O2, oxygen + H+, proton + Chlorophyllide a => H2O, water + NADP+ + 7(1)-Hydroxychlorophyllide_a  (chloroplast)
   Genes: ATAre_2_1G42390

12. Fe(II):oxygen oxidoreductase;, EC 1.16.3.1
   O2, oxygen + 4 H+, proton + 4 Fe2+ <=> 2 H2O, water + 4 Fe3+  (chloroplast)
   Genes: At2g40300 or At3g11050 or At3g56090 or At5g01600

13. 7(1)-hydroxychlorophyllide-a,NADPH:oxygen 7(1)-oxidoreductase, EC 1.14.13.122
   NADPH + O2, oxygen + H+, proton + 7(1)-Hydroxychlorophyllide_a => 2 H2O, water + NADP+ + Chlorophyllide_b  (chloroplast)
   Genes: ATAre_2_1G42390

14. chlorophyll synthase, EC 2.5.1.62
   2 H+, proton + [PR010401] Phytyl_diphosphate + Chlorophyllide_b <=> Diphosphate, Pyrophosphate + [PR010401] Chlorophyll_b  (chloroplast)
   Genes: ATAre_2_3G47040

15. chlorophyll synthase, EC 2.5.1.62
   H+, proton + Chlorophyllide a + [PR010401] Phytyl_diphosphate <=> Diphosphate, Pyrophosphate + [PR010401] Chlorophyll_a  (chloroplast)
   Genes: ATAre_2_3G47040

16. chlorophyllide b reductase d0, EC 1.1.1.294
   NAD+ + 7(1)-Hydroxychlorophyll_a <=> NADH + [PR010401] Chlorophyll_b  (chloroplast)
   Genes: ATAre_2_5G13700

17. chlorophyllide b reductase d0, EC 1.1.1.294
   NADP+ + 7(1)-Hydroxychlorophyll_a <=> NADPH + [PR010401] Chlorophyll_b  (chloroplast)
   Genes: ATAre_2_5G13700

18. chlorophyllide b reductase d0, EC 1.1.1.294
   NAD+ + 7(1)-Hydroxychlorophyllide_a <=> NADH + H+, proton + Chlorophyllide_b  (chloroplast)
   Genes: ATAre_2_5G13700

19. chlorophyllide-a oxygenase, EC 1.14.13.122
   2 NADPH + 2 O2, oxygen + 2 H+, proton + Chlorophyllide a => 3 H2O, water + 2 NADP+ + Chlorophyllide_b  (chloroplast)
   Genes: ATAre_2_1G42390

20. chlorophyllide b reductase d0, EC 1.1.1.294
   NADP+ + 7(1)-Hydroxychlorophyllide_a <=> NADPH + H+, proton + Chlorophyllide_b  (chloroplast)
   Genes: ATAre_2_5G13700

21. uroporphyrinogen III decarboxylase d0, EC 4.1.1.37
   4 H+, proton + Uroporphyrinogen_III => 4 CO2, carbon dioxide + Coproporphyrinogen_III  (chloroplast)
   Genes: ATAre_2_2G39330 or ATAre_2_3G23930

22. coproporphyrinogen III oxidase d0, EC 1.3.3.3
   O2, oxygen + 2 H+, proton + Coproporphyrinogen_III => 2 H2O, water + 2 CO2, carbon dioxide + Protoporphyrinogen_IX  (chloroplast)
   Genes: ATAre_2_1G12360 or ATAre_2_4G13400

23. protoporphyrinogen-IX:oxygen oxidoreductase, EC 1.3.3.4
   3 O2, oxygen + Protoporphyrinogen_IX => 3 Hydrogen peroxide + Protoporphyrin  (chloroplast)
   Genes: ATAre_2_4G11760

24. protoheme ferro-lyase (protoporphyrin-forming), EC 4.98.1.1
   Protoporphyrin + Fe2+ <=> 2 H+, proton + Heme  (chloroplast)
   Genes: At2g30390 or At5g26030

25. magnesium-protoporphyrin IX monomethyl ester (oxidative) cyclase, EC 1.14.13.81
   NADPH + O2, oxygen + H+, proton + Magnesium protoporphyrin monomethyl ester => H2O, water + NADP+ + 13(1)-Hydroxy-magnesium-protoporphyrin IX 13-monomethyl ester  (chloroplast)
   Genes: ATAre_2_3G52000

26. magnesium-protoporphyrin IX monomethyl ester (oxidative) cyclase, EC 1.14.13.81
   NADPH + O2, oxygen + H+, proton + 13(1)-Hydroxy-magnesium-protoporphyrin IX 13-monomethyl ester => 2 H2O, water + NADP+ + 13(1)-Oxo-magnesium-protoporphyrin IX 13-monomethyl ester  (chloroplast)
   Genes: ATAre_2_3G52000

27. magnesium-protoporphyrin IX monomethyl ester (oxidative) cyclase, EC 1.14.13.81
   NADPH + O2, oxygen + 13(1)-Oxo-magnesium-protoporphyrin IX 13-monomethyl ester => 2 H2O, water + NADP+ + Divinylprotochlorophyllide  (chloroplast)
   Genes: ATAre_2_3G52000

28. S-adenosyl-L-methionine:magnesium-protoporphyrin-IX O-methyltransferase, EC 2.1.1.11
   S-Adenosylmethionine + Magnesium_protoporphyrin <=> Adenosylhomocysteine + Magnesium protoporphyrin monomethyl ester  (chloroplast)
   Genes: ATAre_2_4G31880

29. glutamate-tRNA synthetase, EC 6.1.1.17
   Adenosine 5-triphosphate + Glutamate + tRNA(Glu) => Diphosphate, Pyrophosphate + Adenosine 5-monophosphate + L-Glutamyl-tRNA(Glu)  (chloroplast)

Genes: ATAre_2_3G44080, ATAre_2_5G61620, ATAre_2_4G11760, ATAre_2_4G34330, ATAre_2_5G52500, ATAre_2_4G31880, ATAre_2_5G26120, ATAre_2_1G42390, ATAre_2_1G61870, ATAre_2_5G16970, ATAre_2_2G25770, ATAre_2_2G39330, ATAre_2_3G23930, ATAre_2_1G12360, ATAre_2_4G13400, ATAre_2_1G17310, ATAre_2_4G25940, ATAre_2_5G21380, ATAre_2_5G44600, ATAre_2_3G52000, ATAre_2_3G47040, ATAre_2_5G13700, At2g40300, At3g11050, At3g56090, At5g01600, At2g30390, At5g26030